O-glycan degradation in Enterococcus faecalis TX4248
Subsystem of AGORA2 Enterococcus faecalis TX4248, a genome-scale metabolic model of Enterococcus faecalis TX4248, version 2.01. It holds 5 reactions and 6 genes.

1. GD1b synthase (GD1BS)
   CMP-N-acetyl-beta-neuraminate(2-) + ganglioside GM1 ⇌ CMP + GD1b + H+  (cytosol)
   Genes: HMPREF9498_RS04835

2. GD2 synthase (GD2S)
   N-Acetyl-D-galactosaminyl-1,4-beta-N-acetylneuraminyl-2,3-alpha-D- galactosyl-1,4-beta-D-glucosylceramide + CMP-N-acetyl-beta-neuraminate(2-) ⇌ CMP + GD2 + H+  (cytosol)
   Genes: HMPREF9498_RS04835

3. GQ1 synthase (GQ1S)
   CMP-N-acetyl-beta-neuraminate(2-) + GT1a ⇌ CMP + GQ1 + H+  (cytosol)
   Genes: HMPREF9498_RS04835

4. GT1b synthase (GT1BS)
   CMP-N-acetyl-beta-neuraminate(2-) + N-acetylneuraminosyl-D-galactosyl-N-acetyl-D-galactosaminyl-(N-acetylneuraminosyl)-D-galactosyl-D-glucosylceramide dianion ⇌ CMP + GT1b + H+  (cytosol)
   Genes: HMPREF9498_RS04835

5. Sialidase, Cytosol (Neu2) (NEU23)
   GT1b + H2O → N-acetylneuraminate + GD1b  (cytosol)
   Genes: HMPREF9498_RS18475 or WP_002391620.1 or HMPREF9498_RS07610 or HMPREF9498_RS05020 or HMPREF9498_RS07635
   MetaNetX MNXR85310

Genes: HMPREF9498_RS04835, HMPREF9498_RS18475, WP_002391620.1, HMPREF9498_RS07610, HMPREF9498_RS05020, HMPREF9498_RS07635